Cardiolipin Biosynthesis CL(18:1(9Z)/18:0/22:5(7Z,10Z,13Z,16Z,19Z)/22:5(4Z,7Z,10Z,13Z,16Z)) (SMP0028978, PW029855)

Organism: Homo sapiens
Category: Metabolic

Description:
Cardiolipin (CL) is an important component of the inner mitochondrial membrane where it constitutes about 20% of the total lipid composition. It is essential for the optimal function of numerous enzymes that are involved in mitochondrial energy metabolism. (Wikipedia) Cardiolipin biosynthesis occurs mainly in the mitochondria, but there also exists an alternative synthesis route for CDP-diacylglycerol that takes place in the endoplasmic reticulum. This second route may supplement this pathway. All membrane-localized enzymes are coloured dark green in the image. First, dihydroxyacetone phosphate (or glycerone phosphate) from glycolysis is used by the cytosolic enzyme glycerol-3-phosphate dehydrogenase [NAD(+)] to synthesize sn-glycerol 3-phosphate. Second, the mitochondrial outer membrane enzyme glycerol-3-phosphate acyltransferase esterifies an acyl-group to the sn-1 position of sn-glycerol 3-phosphate to form 1-acyl-sn-glycerol 3-phosphate (lysophosphatidic acid or LPA). Third, the enzyme 1-acyl-sn-glycerol-3-phosphate acyltransferase converts LPA into phosphatidic acid (PA or 1,2-diacyl-sn-glycerol 3-phosphate) by esterifying an acyl-group to the sn-2 position of the glycerol backbone. PA is then transferred to the inner mitochondrial membrane to continue cardiolipin synthesis. Fourth, magnesium-dependent phosphatidate cytidylyltransferase catalyzes the conversion of PA into CDP-diacylglycerol. Fifth, CDP-diacylglycerol--glycerol-3-phosphate 3-phosphatidyltransferase synthesizes phosphatidylglycerophosphate (PGP). Sixth, phosphatidylglycerophosphatase and protein-tyrosine phosphatase dephosphorylates PGP to form phosphatidylglycerol (PG). Last, cardiolipin synthase catalyzes the synthesis of cardiolipin by transferring a phosphatidyl group from a second CDP-diacylglycerol to PG. It requires a divalent metal cation cofactor.

Reactions and transport:
1. NADH + Dihydroxyacetone phosphate + Hydrogen Ion => NAD + Glycerol 3-phosphate; enzyme: Glycerol-3-phosphate dehydrogenase [NAD(+)], cytoplasmic (GPD1)
2. Oleoyl-CoA + Glycerol 3-phosphate => Coenzyme A + LPA(18:1(9Z)/0:0); enzyme: Glycerol-3-phosphate acyltransferase 1, mitochondrial (GPAM)
3. LPA(18:1(9Z)/0:0) + Stearoyl-CoA => Coenzyme A + PA(18:1(9Z)/18:0); enzyme: 1-acyl-sn-glycerol-3-phosphate acyltransferase epsilon (AGPAT5)
4. Cytidine triphosphate + PA(18:1(9Z)/18:0) => CDP-DG(18:1(9Z)/18:0) + Pyrophosphate; enzyme: Phosphatidate cytidylyltransferase 2 (CDS2); EC 2.7.7.41
5. CDP-DG(18:1(9Z)/18:0) + Glycerol 3-phosphate => Cytidine monophosphate + PGP(18:1(9Z)/18:0); enzyme: CDP-diacylglycerol--glycerol-3-phosphate 3-phosphatidyltransferase, mitochondrial (PGS1); EC 2.7.8.5
6. Water + PGP(18:1(9Z)/18:0) => PG(18:1(9Z)/18:0) + Phosphate; enzyme: Phosphatidylglycerophosphatase and protein-tyrosine phosphatase 1 (PTPMT1)
7. PG(18:1(9Z)/18:0) + CDP-DG(22:5(7Z,10Z,13Z,16Z,19Z)/22:5(4Z,7Z,10Z,13Z,16Z)) => Cytidine monophosphate + CL(18:1(9Z)/18:0/22:5(7Z,10Z,13Z,16Z,19Z)/22:5(4Z,7Z,10Z,13Z,16Z)); enzyme: Cardiolipin synthase (CRLS1)

Linked pathways:
Glycolysis via Dihydroxyacetone phosphate

Proteins:
Phosphatidate cytidylyltransferase 2 (CDS2, O95674); Cardiolipin synthase (CRLS1, Q9UJA2); CDP-diacylglycerol--glycerol-3-phosphate 3-phosphatidyltransferase, mitochondrial (PGS1, Q32NB8); Glycerol-3-phosphate acyltransferase 1, mitochondrial (GPAM, Q9HCL2); Glycerol-3-phosphate dehydrogenase [NAD(+)], cytoplasmic (GPD1, P21695); Phosphatidylglycerophosphatase and protein-tyrosine phosphatase 1 (PTPMT1, Q8WUK0); 1-acyl-sn-glycerol-3-phosphate acyltransferase epsilon (AGPAT5, Q9NUQ2)

Metabolites:
CDP-DG(18:1(9Z)/18:0); CDP-DG(22:5(7Z,10Z,13Z,16Z,19Z)/22:5(4Z,7Z,10Z,13Z,16Z)); CL(18:1(9Z)/18:0/22:5(7Z,10Z,13Z,16Z,19Z)/22:5(4Z,7Z,10Z,13Z,16Z)); Coenzyme A; Cytidine monophosphate; Cytidine triphosphate; Dihydroxyacetone phosphate; Glycerol 3-phosphate; Hydrogen Ion; LPA(18:1(9Z)/0:0); NAD; NADH; Oleoyl-CoA; PA(18:1(9Z)/18:0); PG(18:1(9Z)/18:0); PGP(18:1(9Z)/18:0); Phosphate; Pyrophosphate; Stearoyl-CoA; Water

References:
PMID 16678169, PMID 21173190, PMID 22409430, PMID 18238778, PMID 16460752, PMID 24549054, PMID 7772607, PMID 14702039, PMID 17974005